Glycine and Serine Metabolism in an organism or community that the file does not name
Subsystem of iUMNK88_1353 (pascalaldo/bigg_models_data), a genome-scale metabolic model of an organism or community that the file does not name. It holds 14 reactions and 14 genes.
The model file names no subsystems; reactions are grouped by the subsystem or pathway that their identifiers have in BiGG, VMH, KEGG or MetaCyc, so a group may be only a fragment of its pathway.

1. D-serine dehydrogenase
   Nicotinamide adenine dinucleotide phosphate + D-Serine <-> 2-Aminomalonate semialdehyde + H+ + Nicotinamide adenine dinucleotide phosphate - reduced  (cytosol)
   Genes: UMNK88_1966

2. L-serine dehydrogenase, EC 1.1.1.276
   Nicotinamide adenine dinucleotide phosphate + L-Serine <-> 2-Aminomalonate semialdehyde + H+ + Nicotinamide adenine dinucleotide phosphate - reduced  (cytosol)
   Genes: UMNK88_1966

3. glycerate kinase, EC 2.7.1.165, 2.7.1.31
   ATP + (R)-Glycerate -> D-Glycerate 2-phosphate + ADP + H+  (cytosol)
   Genes: UMNK88_3880

4. N-methyltryptophan oxidase, EC 1.5.3.2
   N-Methyltryptophan + H2O + O2 -> Formaldehyde + Hydrogen peroxide + L-Tryptophan  (cytosol)
   Genes: UMNK88_1326

5. phosphoglycerate dehydrogenase, EC 1.1.1.95
   3-Phospho-D-glycerate + Nicotinamide adenine dinucleotide -> 3-Phosphohydroxypyruvate + H+ + Nicotinamide adenine dinucleotide - reduced  (cytosol)
   Genes: UMNK88_3607

6. phosphoserine transaminase, EC 2.6.1.52
   3-Phosphohydroxypyruvate + L-Glutamate -> 2-Oxoglutarate + O-Phospho-L-serine  (cytosol)
   Genes: UMNK88_1059

7. phosphoserine phosphatase (L-serine), EC 3.1.3.3
   H2O + O-Phospho-L-serine -> Phosphate + L-Serine  (cytosol)
   Genes: UMNK88_5307

8. glycine hydroxymethyltransferase, reversible, EC 2.1.2.1
   L-Serine + 5,6,7,8-Tetrahydrofolate <-> Glycine + H2O + 5,10-Methylenetetrahydrofolate  (cytosol)
   Genes: UMNK88_3204

9. glycine C-acetyltransferase, EC 2.3.1.29, 2.3.1.37
   Acetyl-CoA + Glycine <-> L-2-Amino-3-oxobutanoate + Coenzyme A  (cytosol)
   Genes: UMNK88_4404

10. L-serine deaminase, EC 4.3.1.15, 4.3.1.17, 4.3.1.19
   L-Serine -> Ammonium + Pyruvate  (cytosol)
   Genes: UMNK88_3867 or UMNK88_2284 or UMNK88_2284 or UMNK88_4517

11. phospho-L-serine phosphatase (periplasmic), EC 3.1.3.3
   H2O + O-Phospho-L-serine -> Phosphate + L-Serine  (periplasm)
   Genes: UMNK88_4913

12. sarcosine oxidase, EC 1.5.3.1
   H2O + O2 + Sarcosine -> Formaldehyde + Glycine + Hydrogen peroxide  (cytosol)
   Genes: UMNK88_1326

13. D-serine deaminase, EC 4.3.1.18
   D-Serine -> Ammonium + Pyruvate  (cytosol)
   Genes: UMNK88_2964

14. L-threonine dehydrogenase, EC 1.1.1.103
   Nicotinamide adenine dinucleotide + L-Threonine -> L-2-Amino-3-oxobutanoate + H+ + Nicotinamide adenine dinucleotide - reduced  (cytosol)
   Genes: UMNK88_4403

Genes: UMNK88_1966, UMNK88_3204, UMNK88_4404, UMNK88_3880, UMNK88_1326, UMNK88_3607, UMNK88_1059, UMNK88_5307, UMNK88_4913, UMNK88_2964, UMNK88_3867, UMNK88_2284, UMNK88_4517, UMNK88_4403